One subsystem of ProkkaHalomonasModel (EnuhBlaise/Halomonas-elongata-Genome-Scale-Model), a genome-scale metabolic model of an organism or community that the file does not name: 4 reactions and 7 genes.
The model file names no subsystems; reactions are grouped by the subsystem or pathway that their identifiers have in BiGG, VMH, KEGG or MetaCyc, so a group may be only a fragment of its pathway.

1. Methylglyoxal synthase, EC 4.2.3.3
   Dihydroxyacetone phosphate → Methylglyoxal + Phosphate  (cytosol)
   Genes: JKPJFFLP_00696 or JKPJFFLP_02745 (can also be spontaneous)

2. Aldose reductase (methylglyoxal), EC 1.1.1.-
   H+ + Methylglyoxal + Nicotinamide adenine dinucleotide phosphate - reduced → Acetol + Nicotinamide adenine dinucleotide phosphate  (cytosol)
   Genes: JKPJFFLP_00861 or JKPJFFLP_02832

3. Lactoylglutathione lyase, EC 4.4.1.5
   Reduced glutathione + Methylglyoxal → (R)-S-Lactoylglutathione  (cytosol)
   Genes: JKPJFFLP_01224

4. Hydroxyacylglutathione hydrolase, EC 3.1.2.6
   H2O + (R)-S-Lactoylglutathione → Reduced glutathione + H+ + D-Lactate  (cytosol)
   Genes: JKPJFFLP_02212 or JKPJFFLP_03525

Genes: JKPJFFLP_00861, JKPJFFLP_02832, JKPJFFLP_02212, JKPJFFLP_03525, JKPJFFLP_01224, JKPJFFLP_00696, JKPJFFLP_02745

Subsystem: Methylglyoxal Metabolism